Nitrogen metabolism in Propionibacterium propionicum F0230a
Subsystem of AGORA 1.03 Propionibacterium propionicum F0230a, a genome-scale metabolic model of Propionibacterium propionicum F0230a. It holds 4 reactions and 6 genes.

reaction | equation | compartment | EC | gene rule | PMID
NO2rPmq: Ammonia-forming cytochrome c nitrite reductase, periplasmic (Menaquinol) | 2 H+ [extracellular space] + 3 Menaquinol 8 [cytosol] + Nitrite [extracellular space] → 2 H2O [extracellular space] + 3 Menaquinone 8 [cytosol] + Ammonium [extracellular space] | several | - | 767029.3.peg.1906 and 767029.3.peg.1907 | -
NO2rPuq: Ammonia-forming cytochrome c nitrite reductase, periplasmic (Ubiquinol) | 2 H+ [extracellular space] + Nitrite [extracellular space] + 3 Ubiquinol-8 [cytosol] → 2 H2O [extracellular space] + Ammonium [extracellular space] + 3 Ubiquinone-8 [cytosol] | several | - | 767029.3.peg.1906 and 767029.3.peg.1907 | -
NO3R1: Nitrate reductase (Ubiquinol-8) | 2 H+ [cytosol] + Nitrate [cytosol] + Ubiquinol-8 [cytosol] → H2O [cytosol] + 2 H+ [extracellular space] + Nitrite [cytosol] + Ubiquinone-8 [cytosol] | several | - | 767029.3.peg.766 and 767029.3.peg.767 and 767029.3.peg.768 and 767029.3.peg.769 | -
NO3R2: Nitrate reductase (Menaquinol-8) | 2 H+ [cytosol] + Menaquinol 8 [cytosol] + Nitrate [cytosol] → H2O [cytosol] + 2 H+ [extracellular space] + Menaquinone 8 [cytosol] + Nitrite [cytosol] | several | - | 767029.3.peg.766 and 767029.3.peg.767 and 767029.3.peg.768 and 767029.3.peg.769 | -

Genes: 767029.3.peg.1906, 767029.3.peg.1907, 767029.3.peg.766, 767029.3.peg.767, 767029.3.peg.768, 767029.3.peg.769